One subsystem of ML_bin_5_pep (JianfengLiu1/Biohydrogen_GEMs_iMeta), a genome-scale metabolic model of an organism or community that the file does not name: 9 reactions and 4 genes.
The model file names no subsystems; reactions are grouped by the subsystem or pathway that their identifiers have in BiGG, VMH, KEGG or MetaCyc, so a group may be only a fragment of its pathway.

1. ATP synthase (four protons for one ATP) (periplasm), EC 3.6.3.14
   ADP [cytosol] + 4 H+ [periplasm] + Phosphate [cytosol] <=> ATP [cytosol] + H2O [cytosol] + 3 H+ [cytosol]
   Genes: ML_bin_5_GM001214
   MetaNetX MNXR96136

2. Polyphosphate kinase
   ATP + Phosphate => ADP + Diphosphate  (cytosol)
   Genes: ML_bin_5_GM000752

3. Polyphosphate kinase
   ATP + Diphosphate => ADP + Inorganic triphosphate  (cytosol)
   Genes: ML_bin_5_GM000752

4. Thioredoxin reductase (NADPH), EC 1.6.4.5, 1.8.1.9
   H+ + NADPH + Oxidized thioredoxin => NADP+ + Reduced thioredoxin  (cytosol)
   Genes: ML_bin_5_GM001922 or (ML_bin_5_GM001922 and ML_bin_5_GM001996)
   KEGG R02016; MetaNetX MNXR104766

5. Trithionate Reductase
   Ubiquinol-8 [cytosol] + Trithionate [extracellular space] => 4 H+ [cytosol] + Ubiquinone-8 [cytosol] + Sulfite [extracellular space] + Thiosulfate [extracellular space]
   MetaNetX MNXR104974

6. Quinol monooxygenase (menaquinol 8)
   Menaquinol 8 + 2 O2 => 2 H+ + Menaquinone 8 + 2 Superoxide anion  (cytosol)
   Rhea 29183, 29184; MetaNetX MNXR103393

7. NADH dehydrogenase (menaquinone-8 & 3 protons) (periplasm), EC 1.6.5.3
   4 H+ [cytosol] + Menaquinone 8 [cytosol] + NADH [cytosol] => 3 H+ [periplasm] + Menaquinol 8 [cytosol] + NAD+ [cytosol]

8. Trithionate Reductase
   Menaquinol 8 [cytosol] + Trithionate [periplasm] => 4 H+ [cytosol] + Menaquinone 8 [cytosol] + Sulfite [periplasm] + Thiosulfate [periplasm]
   MetaNetX MNXR104973

9. Thiosulfate Dehydrogenase ubiquinone 8  periplasm
   2 H+ [periplasm] + Ubiquinol-8 [cytosol] + Thiosulfate [periplasm] => Hydrogen sulfide [periplasm] + 2 H+ [cytosol] + Ubiquinone-8 [cytosol] + Sulfite [periplasm]
   MetaNetX MNXR104962

Genes: ML_bin_5_GM001214, ML_bin_5_GM000752, ML_bin_5_GM001922, ML_bin_5_GM001996

Subsystem: Oxidative Phosphorylation